Lipoic acid metabolism - Enterobacter sp. JJBC
KEGG pathway entj00785
Organism: Enterobacter sp. JJBC (Prokaryotes > Bacteria > Enterobacteria > Enterobacter)
Derived from the reference map by orthology, which does not show that the pathway is active here.
Only part of this genome's gene assignments is listed here.
Class: Metabolism > Metabolism of cofactors and vitamins

Pyruvate oxidation, pyruvate => acetyl-CoA (module M00307, complete in this genome):
1) Pyruvate + Thiamin diphosphate => 2-(alpha-Hydroxyethyl)thiamine diphosphate. Pyruvate + Thiamin diphosphate <=> 2-(alpha-Hydroxyethyl)thiamine diphosphate + CO2 (R00014, EC 1.2.4.1). Catalysed by pyruvate dehydrogenase E1 component: aceE (RY075_04385).
2) 2-(alpha-Hydroxyethyl)thiamine diphosphate + Enzyme N6-(lipoyl)lysine <=> [Dihydrolipoyllysine-residue acetyltransferase] S-acetyldihydrolipoyllysine + Thiamin diphosphate (R03270, EC 1.2.4.1). Catalysed by pyruvate dehydrogenase E1 component: aceE.
3) [Dihydrolipoyllysine-residue acetyltransferase] S-acetyldihydrolipoyllysine => Acetyl-CoA + Enzyme N6-(dihydrolipoyl)lysine. Acetyl-CoA + Enzyme N6-(dihydrolipoyl)lysine <=> CoA + [Dihydrolipoyllysine-residue acetyltransferase] S-acetyldihydrolipoyllysine (R02569, EC 2.3.1.12). Catalysed by pyruvate dehydrogenase E2 component (dihydrolipoyllysine-residue acetyltransferase): aceF (RY075_04390).
- Alternative to steps 1-3: Pyruvate => Acetyl-CoA. Pyruvate + CoA + NAD+ <=> Acetyl-CoA + CO2 + NADH + H+ (R00209, EC 1.2.1.104). Catalysed by pyruvate dehydrogenase E1 component: aceE; dihydrolipoyl dehydrogenase: lpdA (RY075_04395); pyruvate dehydrogenase E2 component (dihydrolipoyllysine-residue acetyltransferase): aceF. Alternatively: 2 Reduced ferredoxin + Acetyl-CoA + CO2 + 2 H+ <=> 2 Oxidized ferredoxin + Pyruvate + CoA (R01196, EC 1.2.7.1). Catalysed by pyruvate-ferredoxin/flavodoxin oxidoreductase: nifJ (RY075_12205). Alternatively: Pyruvate + CoA + Oxidized flavodoxin <=> Acetyl-CoA + CO2 + Reduced flavodoxin (R10866, EC 1.2.8.1). Catalysed by pyruvate-ferredoxin/flavodoxin oxidoreductase: nifJ.
4) Enzyme N6-(dihydrolipoyl)lysine <=> Enzyme N6-(lipoyl)lysine. Enzyme N6-(dihydrolipoyl)lysine + NAD+ <=> Enzyme N6-(lipoyl)lysine + NADH + H+ (R07618, EC 1.8.1.4). Catalysed by dihydrolipoyl dehydrogenase: lpdA.

Lipoic acid biosynthesis, plants and bacteria, octanoyl-ACP => dihydrolipoyl-E2/H (module M00881, complete in this genome):
1) Octanoyl-[acp] => [Lipoyl-carrier protein E2]-N6-octanoyl-L-lysine. Octanoyl-[acp] + Lipoyl-carrier protein E2 <=> [Lipoyl-carrier protein E2]-N6-octanoyl-L-lysine + Acyl-carrier protein (R12427, EC 2.3.1.181). Catalysed by lipoyl(octanoyl) transferase: lipB (RY075_06530).
2) [Lipoyl-carrier protein E2]-N6-octanoyl-L-lysine => Enzyme N6-(dihydrolipoyl)lysine. [Lipoyl-carrier protein E2]-N6-octanoyl-L-lysine + [Fe-S] cluster scaffold protein carrying a [4Fe-4S]2+ cluster + 2 S-Adenosyl-L-methionine + 2 Reduced [2Fe-2S] ferredoxin + 8 H+ <=> Enzyme N6-(dihydrolipoyl)lysine + [Fe-S] cluster scaffold protein + 2 Hydrogen sulfide + 4 Fe2+ + 2 L-Methionine + 2 5'-Deoxyadenosine + 2 Oxidized [2Fe-2S] ferredoxin (R12423, EC 2.8.1.8). Catalysed by lipoyl synthase: lipA (RY075_06520).
3) From the substrate of step 1: Octanoyl-[acp] => [Glycine cleavage system H]-N6-octanoyl-L-lysine. Octanoyl-[acp] + Glycine cleavage system H <=> [Glycine cleavage system H]-N6-octanoyl-L-lysine + Acyl-carrier protein (R12428, EC 2.3.1.181). Catalysed by lipoyl(octanoyl) transferase: lipB.
4) [Glycine cleavage system H]-N6-octanoyl-L-lysine => Dihydrolipoylprotein. [Glycine cleavage system H]-N6-octanoyl-L-lysine + [Fe-S] cluster scaffold protein carrying a [4Fe-4S]2+ cluster + 2 S-Adenosyl-L-methionine + 2 Reduced [2Fe-2S] ferredoxin + 8 H+ <=> Dihydrolipoylprotein + [Fe-S] cluster scaffold protein + 2 Hydrogen sulfide + 4 Fe2+ + 2 L-Methionine + 2 5'-Deoxyadenosine + 2 Oxidized [2Fe-2S] ferredoxin (R12424, EC 2.8.1.8). Catalysed by lipoyl synthase: lipA.

Glycine cleavage system (module M00621, partly present):
1) Glycine + Lipoylprotein => [Protein]-S8-aminomethyldihydrolipoyllysine + CO2. Reaction R03425.
2) [Protein]-S8-aminomethyldihydrolipoyllysine + Tetrahydrofolate <=> Dihydrolipoylprotein + 5,10-Methylenetetrahydrofolate + Ammonia (R04125, EC 2.1.2.10). Catalysed by glycine cleavage system T protein (aminomethyltransferase): gcvT (RY075_18965).
3) Dihydrolipoylprotein <=> Lipoylprotein. Dihydrolipoylprotein + NAD+ <=> Lipoylprotein + NADH + H+ (R03815, EC 1.8.1.4). Catalysed by dihydrolipoyl dehydrogenase: lpdA.
4) From the substrate of step 2: Glycine + Tetrahydrofolate => Ammonia + 5,10-Methylenetetrahydrofolate. Glycine + Tetrahydrofolate + NAD+ <=> 5,10-Methylenetetrahydrofolate + Ammonia + CO2 + NADH + H+ (R01221, EC 1.4.1.27). Catalysed by dihydrolipoyl dehydrogenase: lpdA; glycine cleavage system T protein (aminomethyltransferase): gcvT; glycine cleavage system H protein: gcvH (RY075_18960).

Further reactions:
- 2-Oxoglutarate + Thiamin diphosphate => 3-Carboxy-1-hydroxypropyl-ThPP. 2-Oxoglutarate + Thiamin diphosphate <=> 3-Carboxy-1-hydroxypropyl-ThPP + CO2 (R00621, EC 1.2.4.2). Catalysed by 2-oxoglutarate dehydrogenase E1 component: sucA (RY075_06870).
- 3-Carboxy-1-hydroxypropyl-ThPP + Enzyme N6-(lipoyl)lysine <=> [Dihydrolipoyllysine-residue succinyltransferase] S-succinyldihydrolipoyllysine + Thiamin diphosphate (R03316, EC 1.2.4.2). Catalysed by 2-oxoglutarate dehydrogenase E1 component: sucA.
- [Dihydrolipoyllysine-residue succinyltransferase] S-glutaryldihydrolipoyllysine => Enzyme N6-(dihydrolipoyl)lysine + Glutaryl-CoA. Glutaryl-CoA + Enzyme N6-(dihydrolipoyl)lysine <=> CoA + [Dihydrolipoyllysine-residue succinyltransferase] S-glutaryldihydrolipoyllysine (R02571, EC 2.3.1.61). Catalysed by 2-oxoglutarate dehydrogenase E2 component (dihydrolipoamide succinyltransferase): odhB (RY075_06875).
- [Dihydrolipoyllysine-residue succinyltransferase] S-succinyldihydrolipoyllysine => Succinyl-CoA + Enzyme N6-(dihydrolipoyl)lysine. Succinyl-CoA + Enzyme N6-(dihydrolipoyl)lysine <=> CoA + [Dihydrolipoyllysine-residue succinyltransferase] S-succinyldihydrolipoyllysine (R02570, EC 2.3.1.61). Catalysed by 2-oxoglutarate dehydrogenase E2 component (dihydrolipoamide succinyltransferase): odhB.

Modules complete in this genome:
- Pyruvate oxidation, pyruvate => acetyl-CoA (M00307)
- Lipoic acid biosynthesis, plants and bacteria, octanoyl-ACP => dihydrolipoyl-E2/H (M00881)
